allComparisonData (diCenzo-GC/Tn-Core): Nicotinate and nicotinamide metabolism
Organism: an organism or community that the file does not name
8 reactions and 7 genes.
The model file names no subsystems; reactions are grouped by the subsystem or pathway that their identifiers have in BiGG, VMH, KEGG or MetaCyc, so a group may be only a fragment of its pathway.

- O2 + L-Aspartate => H+ + H2O2 + Iminoaspartate in the cytosol. L-aspartate oxidase (EC 1.4.3.16), encoded by smc02599. PROTEIN_ASSOCIATION:nadB;KEGG_RID:R00481;PROTEIN_CLASS:1.4.3.16
- Glycerone-phosphate + Iminoaspartate => H+ + 2 H2O + Phosphate + Quinolinate in the cytosol. quinolinate synthase (EC 2.5.1.72), encoded by smc02601. PROTEIN_ASSOCIATION:nadA;KEGG_RID:R04292
- 2 H+ + Quinolinate + PRPP => CO2 + PPi + Nicotinate ribonucleotide in the cytosol. Nicotinate-nucleotide:pyrophosphate phosphoribosyltransferase (EC 2.4.2.19), encoded by smc02598. PROTEIN_ASSOCIATION:nadC;KEGG_RID:R03348;PROTEIN_CLASS:2.4.2.19
- ATP + Nicotinate ribonucleotide <=> PPi + Deamido-NAD in the cytosol. ATP:nicotinamide-nucleotide adenylyltransferase (EC 2.7.7.1, 2.7.7.18), encoded by smc03778. PROTEIN_ASSOCIATION:nadD;KEGG_RID:R03005;PROTEIN_CLASS:2.7.7.1
- ATP + NH3 + Deamido-NAD => NAD + PPi + AMP in the cytosol. Deamino-NAD+:ammonia ligase (AMP-forming) (EC 6.3.1.5, 6.3.5.1), encoded by smc00161. PROTEIN_ASSOCIATION:(nadE or nadE);KEGG_RID:R00189;PROTEIN_CLASS:6.3.1.5
- ATP + H2O + L-Glutamine + Deamido-NAD => NAD + PPi + L-Glutamate + AMP in the cytosol. Deamido-NAD+:L-glutamine amido-ligase (AMP-forming) (EC 6.3.5.1), encoded by smc00161. PROTEIN_ASSOCIATION:nadE;KEGG_RID:R00257;PROTEIN_CLASS:6.3.5.1
- PPi + Nicotinate ribonucleotide <=> H+ + Niacin + PRPP in the cytosol. Nicotinate D-ribonucleotide:pyrophosphate phosphoribosyltransferase (EC 2.4.2.11), encoded by smc02276. PROTEIN_ASSOCIATION:pncB;KEGG_RID:R01724;PROTEIN_CLASS:2.4.2.11
- ATP + NAD <=> ADP + NADP in the cytosol. ATP:NAD+ 2'-phosphotransferase (EC 2.7.1.23), encoded by smc01331. PROTEIN_ASSOCIATION:ppnK;KEGG_RID:R00104;PROTEIN_CLASS:2.7.1.23